A KEGG organism pathway
Organism: Vibrio coralliilyticus OCN014 (Prokaryotes > Bacteria > other Gammaproteobacteria > Vibrio)
Derived from the reference map by orthology, which does not show that the pathway is active here.
Only part of this genome's gene assignments is listed here.

Reaction sequence 1 (genes listed for only part of it)
Step 1: Chorismate <=> Isochorismate (R01717, EC 5.4.4.2). Catalysed by menaquinone-specific isochorismate synthase: JV59_34345.
Step 2: Isochorismate => 2-Succinyl-5-enolpyruvyl-6-hydroxy-3-cyclohexene-1-carboxylate. Reaction R08165.
Step 3: 2-Succinyl-5-enolpyruvyl-6-hydroxy-3-cyclohexene-1-carboxylate => (1R,6R)-6-Hydroxy-2-succinylcyclohexa-2,4-diene-1-carboxylate. 2-Succinyl-5-enolpyruvyl-6-hydroxy-3-cyclohexene-1-carboxylate <=> (1R,6R)-6-Hydroxy-2-succinylcyclohexa-2,4-diene-1-carboxylate + Pyruvate (R08166, EC 4.2.99.20). Catalysed by 2-succinyl-6-hydroxy-2,4-cyclohexadiene-1-carboxylate synthase: JV59_10105.
Step 4: (1R,6R)-6-Hydroxy-2-succinylcyclohexa-2,4-diene-1-carboxylate => 2-Succinylbenzoate. Reaction R04031.
Step 5: 2-Succinylbenzoate => 2-Succinylbenzoyl-CoA. Reaction R04030.
Step 6: 2-Succinylbenzoyl-CoA <=> 1,4-Dihydroxy-2-naphthoyl-CoA. 2-Succinylbenzoyl-CoA <=> 1,4-Dihydroxy-2-naphthoyl-CoA + H2O (R07263, EC 4.1.3.36). Catalysed by naphthoate synthase: JV59_34335.
Step 7: 1,4-Dihydroxy-2-naphthoyl-CoA => 1,4-Dihydroxy-2-naphthoate. 1,4-Dihydroxy-2-naphthoyl-CoA + H2O <=> 1,4-Dihydroxy-2-naphthoate + CoA (R07262, EC 3.1.2.28). Catalysed by 1,4-dihydroxy-2-naphthoyl-CoA hydrolase: JV59_19145.
Step 8: 1,4-Dihydroxy-2-naphthoate + all-trans-Polyprenyl diphosphate => Demethylmenaquinol. Reaction R10757.
Step 9: Demethylmenaquinol => Menaquinol. Demethylmenaquinol + S-Adenosyl-L-methionine <=> Menaquinol + S-Adenosyl-L-homocysteine (R09736, EC 2.1.1.163). Catalysed by demethylmenaquinone methyltransferase / 2-methoxy-6-polyprenyl-1,4-benzoquinol methylase: ubiE (JV59_39595).

Reaction sequence 2 (genes listed for only part of it)
Step 1: Chorismate <=> 4-Hydroxybenzoate. Reaction R01302.
Step 2: 4-Hydroxybenzoate + all-trans-Polyprenyl diphosphate => 4-Hydroxy-3-polyprenylbenzoate. all-trans-Polyprenyl diphosphate + 4-Hydroxybenzoate <=> 4-Hydroxy-3-polyprenylbenzoate + Diphosphate (R05000, EC 2.5.1.39). Catalysed by 4-hydroxybenzoate polyprenyltransferase: ubiA (JV59_40155).
Step 3: 4-Hydroxy-3-polyprenylbenzoate => 2-Polyprenylphenol. 2-Polyprenylphenol + CO2 <=> 4-Hydroxy-3-polyprenylbenzoate (R04985, EC 4.1.1.98). Catalysed by 4-hydroxy-3-polyprenylbenzoate decarboxylase: JV59_39915; flavin prenyltransferase: JV59_26240.
Step 4: 2-Polyprenylphenol => 2-Polyprenyl-6-hydroxyphenol. Reaction R08768.
Step 5: 2-Polyprenyl-6-hydroxyphenol => 2-Polyprenyl-6-methoxyphenol. Reaction R08769.
Step 6: 2-Polyprenyl-6-methoxyphenol => 2-Methoxy-6-all-trans-polyprenyl-1,4-benzoquinol. 2-Polyprenyl-6-methoxyphenol + Oxygen <=> 2-Methoxy-6-all-trans-polyprenyl-1,4-benzoquinol + H2O (R12658, EC 1.14.13.-). Catalysed by 2-octaprenyl-6-methoxyphenol hydroxylase: JV59_37015.
Step 7: 2-Methoxy-6-all-trans-polyprenyl-1,4-benzoquinol => 5-Methoxy-2-methyl-3-(all-trans-polyprenyl)benzene-1,4-diol. S-Adenosyl-L-methionine + 2-Methoxy-6-all-trans-polyprenyl-1,4-benzoquinol <=> S-Adenosyl-L-homocysteine + 5-Methoxy-2-methyl-3-(all-trans-polyprenyl)benzene-1,4-diol (R09737, EC 2.1.1.201). Catalysed by demethylmenaquinone methyltransferase / 2-methoxy-6-polyprenyl-1,4-benzoquinol methylase: ubiE.
Step 8: 5-Methoxy-2-methyl-3-(all-trans-polyprenyl)benzene-1,4-diol => 3-Demethylubiquinol. 5-Methoxy-2-methyl-3-(all-trans-polyprenyl)benzene-1,4-diol + Reduced acceptor + Oxygen <=> 3-Demethylubiquinol + Acceptor + H2O (R12067, EC 1.14.99.60). Catalysed by 3-demethoxyubiquinol 3-hydroxylase: ubiF (JV59_27130).
Step 9: 3-Demethylubiquinol => Ubiquinol. Reaction R12657.

Further reactions
- Links 2-Polyprenyl-3-methyl-6-methoxy-1,4-benzoquinone and 2-Polyprenyl-3-methyl-5-hydroxy-6-methoxy-1,4-benzoquinone. 2-Polyprenyl-3-methyl-6-methoxy-1,4-benzoquinone + Reduced acceptor + Oxygen <=> 2-Polyprenyl-3-methyl-5-hydroxy-6-methoxy-1,4-benzoquinone + Acceptor + H2O (R08775, EC 1.14.13.-). Catalysed by 3-demethoxyubiquinol 3-hydroxylase: ubiF.
- 2-Polyprenyl-6-methoxyphenol + Oxygen <=> 2-Polyprenyl-6-methoxy-1,4-benzoquinone + H2O (R08773, EC 1.14.13.-). Catalysed by 2-octaprenyl-6-methoxyphenol hydroxylase: JV59_37015.
- 2-Polyprenyl-6-methoxy-1,4-benzoquinone + S-Adenosyl-L-methionine <=> 2-Polyprenyl-3-methyl-6-methoxy-1,4-benzoquinone + S-Adenosyl-L-homocysteine (R08774). Catalysed by demethylmenaquinone methyltransferase / 2-methoxy-6-polyprenyl-1,4-benzoquinol methylase: ubiE.

Name of this pathway: Ubiquinone and other terpenoid-quinone biosynthesis - Vibrio coralliilyticus OCN014
KEGG pathway vct00130
Class: Metabolism > Metabolism of cofactors and vitamins

Ubiquinone (UQ), also called coenzyme Q, and plastoquinone (PQ) are electron carriers in oxidative phosphorylation and photosynthesis, respectively. The quinoid nucleus of ubiquinone is derived from the shikimate pathway; 4-hydroxybenzoate is directly formed from chorismate in bacteria, while it can be formed from either chorismate or tyrosine in yeast. The following biosynthesis of terpenoid moiety involves reactions of prenylation, decarboxylation, and three hydroxylations alternating with three methylations. The order of these reactions are somewhat different between bacteria and yeast. Phylloquinone (vitamin K1), menaquinone (vitamin K2), and tocopherol (vitamin E) are fat-soluble vitamins. Phylloquinone is a compound present in all photosynthetic plants serving as a cofactor for photosystem I-mediated electron transport. Menaquinone is an obligatory component of the electron-transfer pathway in bacteria.

Modules complete in this genome
- Menaquinone biosynthesis, chorismate (+ polyprenyl-PP) => menaquinol (M00116)
- Ubiquinone biosynthesis, prokaryotes, chorismate (+ polyprenyl-PP) => ubiquinol (M00117)
